Pentose phosphate pathway in Listeria monocytogenes serotype 4b (strain F2365)
Subsystem of Path2Models BMID000000140507, a genome-scale metabolic model of Listeria monocytogenes serotype 4b (strain F2365). It holds 19 reactions and 32 genes.
The model assigns no subsystems; reactions are grouped by the KEGG pathway of their KEGG reaction, so a group may be only a fragment of its pathway. Arrows are two-way because the pipeline did not curate directions.

1. D-fructose-1,6-bisphosphate D-glyceraldehyde-3-phosphate-lyase (glycerone-phosphate-forming) (MNXR2184_i), EC 4.1.2.13
   D-fructofuranose 1,6-bisphosphate(4-) <-> D-glyceraldehyde 3-phosphate + glycerone phosphate  (intracellular)
   Genes: LMOf2365_0379 or LMOf2365_2167 or LMOf2365_2168

2. 2-deoxy-D-ribose-5-phosphate acetaldehyde-lyase (D-glyceraldehyde-3-phosphate-forming) (MNXR1794_i), EC 4.1.2.4
   D-glyceraldehyde 3-phosphate + acetaldehyde <-> 2-deoxy-D-ribofuranose 5-phosphate(2-)  (intracellular)
   Genes: LMOf2365_2018

3. 2-deoxy-D-ribose 1-phosphate 1,5-phosphomutase (MNXR4396_i), EC 5.4.2.7
   2-deoxy-alpha-D-ribose 1-phosphate(2-) <-> 2-deoxy-D-ribofuranose 5-phosphate(2-)  (intracellular)
   Genes: LMOf2365_1984

4. Sedoheptulose-7-phosphate:D-glyceraldehyde-3-phosphate glycolaldehyde transferase (MNXR56324_i), EC 2.2.1.1
   sedoheptulose 7-phosphate(2-) + D-glyceraldehyde 3-phosphate <-> D-xylulose 5-phosphate(2-) + D-ribose 5-phosphate  (intracellular)
   Genes: LMOf2365_0362 or LMOf2365_1053 or LMOf2365_1054 or LMOf2365_1323 or LMOf2365_2640

5. ATP:D-ribose-5-phosphate diphosphotransferase (MNXR55861_i), EC 2.7.6.1
   H(+) + AMP + 5-phosphoribosyl diphosphate <-> ATP + D-ribose 5-phosphate  (intracellular)
   Genes: LMOf2365_0210 or LMOf2365_0538

6. D-Ribose 1,5-phosphomutase (MNXR55844_i), EC 5.4.2.2, 5.4.2.7
   alpha-D-ribose 1-phosphate(2-) <-> D-ribose 5-phosphate  (intracellular)
   Genes: LMOf2365_1984 or LMOf2365_2448

7. D-ribose-5-phosphate aldose-ketose-isomerase (MNXR55894_i), EC 5.3.1.20, 5.3.1.6
   D-ribulose 5-phosphate(2-) <-> D-ribose 5-phosphate  (intracellular)
   Genes: LMOf2365_0365 or LMOf2365_0527 or LMOf2365_0996 or LMOf2365_2642 or LMOf2365_2654

8. D-Ribulose-5-phosphate 3-epimerase (MNXR4653_i), EC 5.1.3.1
   D-xylulose 5-phosphate(2-) <-> D-ribulose 5-phosphate(2-)  (intracellular)
   Genes: LMOf2365_0528 or LMOf2365_0534 or LMOf2365_1846 or LMOf2365_2639 or LMOf2365_2641

9. 6-phospho-D-gluconate:NADP+ 2-oxidoreductase (decarboxylating) (MNXR2793_i), EC 1.1.1.-, 1.1.1.44
   CO(2) + D-ribulose 5-phosphate(2-) + NADPH <-> 6-phosphonatooxy-D-gluconate + NADP(+)  (intracellular)
   Genes: LMOf2365_1395

10. 6-Phospho-D-glucono-1,5-lactone lactonohydrolase (MNXR4190_i), EC 3.1.1.31
   H2O + 6-O-phosphono-D-glucono-1,5-lactone <-> H(+) + 6-phosphonatooxy-D-gluconate  (intracellular)
   Genes: LMOf2365_0587

11. ATP:D-Gluconate 6-phosphotransferase (MNXR2794_i), EC 2.7.1.12
   H(+) + 6-phosphonatooxy-D-gluconate + ADP <-> ATP + D-gluconate  (intracellular)
   Genes: LMOf2365_2692

12. D-glucose-6-phosphate:NADP+ 1-oxidoreductase (MNXR2456_i), EC 1.1.1.49
   H(+) + 6-O-phosphono-D-glucono-1,5-lactone + NADPH <-> NADP(+) + beta-D-glucose 6-phosphate(2-)  (intracellular)
   Genes: LMOf2365_2002

13. alpha-D-Glucose 6-phosphate ketol-isomerase (MNXR6501_i), EC 5.1.3.15, 5.3.1.9
   alpha-D-glucose 6-phosphate(2-) <-> beta-D-glucose 6-phosphate(2-)  (intracellular)
   Genes: LMOf2365_2338

14. D-Fructose 6-phosphate:D-glyceraldehyde-3-phosphate glycolaldehyde transferase (MNXR35646_i), EC 2.2.1.1
   D-xylulose 5-phosphate(2-) + D-erythrose 4-phosphate(2-) <-> D-glyceraldehyde 3-phosphate + beta-D-fructofuranose 6-phosphate(2-)  (intracellular)
   Genes: LMOf2365_0362 or LMOf2365_1053 or LMOf2365_1054 or LMOf2365_1323 or LMOf2365_2640

15. sedoheptulose-7-phosphate:D-glyceraldehyde-3-phosphate glyceronetransferase (MNXR35645_i), EC 2.2.1.2
   D-erythrose 4-phosphate(2-) + beta-D-fructofuranose 6-phosphate(2-) <-> sedoheptulose 7-phosphate(2-) + D-glyceraldehyde 3-phosphate  (intracellular)
   Genes: LMOf2365_0363 or LMOf2365_2730

16. ATP:D-fructose-6-phosphate 1-phosphotransferase (MNXR39694_i), EC 2.7.1.11
   H(+) + D-fructofuranose 1,6-bisphosphate(4-) + ADP <-> ATP + beta-D-fructofuranose 6-phosphate(2-)  (intracellular)
   Genes: LMOf2365_1593 or LMOf2365_0847

17. D-Fructose-1,6-bisphosphate 1-phosphohydrolase (MNXR39683_i), EC 3.1.3.11
   H2O + D-fructofuranose 1,6-bisphosphate(4-) <-> beta-D-fructofuranose 6-phosphate(2-) + phosphate  (intracellular)
   Genes: LMOf2365_0847 or LMOf2365_1593

18. alpha-D-Glucose 6-phosphate ketol-isomerase (MNXR35757_i), EC 5.3.1.9
   beta-D-fructofuranose 6-phosphate(2-) <-> alpha-D-glucose 6-phosphate(2-)  (intracellular)
   Genes: LMOf2365_2338

19. ADP:D-fructose-6-phosphate 1-phosphotransferase (MNXR39702_i), EC 2.7.1.146
   H(+) + AMP + D-fructofuranose 1,6-bisphosphate(4-) <-> ADP + beta-D-fructofuranose 6-phosphate(2-)  (intracellular)
   Genes: LMOf2365_0847 or LMOf2365_1593